One subsystem of AGORA2 Escherichia coli DEC11E, a genome-scale metabolic model of Escherichia coli DEC11E, version 2.01: 6 reactions and 6 genes.

1. UDP-apiose:apigenin 7-O-beta-D-glucoside 2-O-beta-D-apiofuranosyltransferase
   Apigenin 7-O-beta-D-glucoside + UDP-apiose <=> Apigenin 7-O-[beta-D-apiosyl-(1->2)-beta-D-glucoside] + H+ + UDP  (cytosol)
   Genes: BD12_RS21380

2. ATP:L-arabinose 1-phosphotransferase
   L-arabinose + ATP <=> ADP + beta-L-Arabinose 1-phosphate  (cytosol)
   Genes: WP_000144076.1 or BD12_RS03500

3. a-galactosidase (melibiose), EC 3.2.1.22
   H2O + Melibiose => D-Galactose + D-glucose  (cytosol)
   Genes: BD12_RS02175

4. a-galactosidase (stachyose), EC 3.2.1.22
   H2O + Stachyose <=> D-Galactose + Raffinose  (cytosol)
   Genes: BD12_RS02175

5. Raffinose galactohydrolase, EC 3.2.1.22
   H2O + Raffinose => D-Galactose + Sucrose  (cytosol)
   Genes: BD12_RS02175

6. sucrose hydrolyzing enzyme, EC 3.2.1.26
   H2O + Sucrose => D-Fructose + D-glucose  (cytosol)
   Genes: WP_000648992.1 or BD12_RS19660

Subsystem: Plant polysaccharide degradation